Alanine, aspartate and glutamate metabolism in an organism or community that the file does not name
Subsystem of Model Exported from COBRA Toolbox (emilpaulitz/PCM), a genome-scale metabolic model of an organism or community that the file does not name. It holds 39 reactions and 17 genes.

1. N6-(1,2-dicarboxyethyl)AMP AMP-lyase (fumarate-forming), EC 4.3.2.2
   adenylo-succinate + 1.83415 prot_G00098 -> Adenosine 5-monophosphate + Fumarate  (chloroplast)
   Genes: ATAre_2_1G41260

2. 2-(Nomega-L-arginino)succinate arginine-lyase (fumarate-forming) (reversible), EC 4.3.2.1
   L-Arginine + 2 H+, proton + Fumarate + 0.00456731 prot_G01248 -> N-(L-Arginino)succinate  (chloroplast)
   Genes: ATAre_2_5G19150

3. 2-(Nomega-L-arginino)succinate arginine-lyase (fumarate-forming), EC 4.3.2.1
   N-(L-Arginino)succinate + 0.00456731 prot_G01248 -> L-Arginine + 2 H+, proton + Fumarate  (chloroplast)
   Genes: ATAre_2_5G19150

4. L-glutamate:NAD+ oxidoreductase (transaminating), EC 1.4.1.14
   NADH + alpha-Ketoglutarate, 2-Oxoglutarate + Glutamine + H+, proton + 0.801345 prot_G01264 -> 2 Glutamate + NAD+  (chloroplast)
   Genes: ATAre_2_5G51770

5. L-glutamate:NAD+ oxidoreductase (deaminating), EC 1.4.1.14, 1.4.1.2, 1.4.1.3
   H2O, water + Glutamate + NAD+ + 0.414779 prot_Q9LV03 -> NADH + alpha-Ketoglutarate, 2-Oxoglutarate + H+, proton + Ammonia  (chloroplast)
   Genes: At5g53460
   Note: Imported from aragem model, gpr from Uniprot

6. L-glutamate:NADP+ oxidoreductase (transaminating), EC 1.4.1.13
   NADPH + alpha-Ketoglutarate, 2-Oxoglutarate + Glutamine + H+, proton + 1.33876 prot_G01264 -> NADP+ + 2 Glutamate  (chloroplast)
   Genes: ATAre_2_5G51770

7. L-glutamate:NADP+ oxidoreductase (deaminating), EC 1.4.1.13, 1.4.1.3, 1.4.1.4
   H2O, water + NADP+ + Glutamate + 0.448082 prot_standard -> NADPH + alpha-Ketoglutarate, 2-Oxoglutarate + H+, proton + Ammonia  (chloroplast)
   Note: Imported from aragem model, gpr from Uniprot

8. L-glutamate:NAD+ oxidoreductase (deaminating) (reversible), EC 1.4.1.14, 1.4.1.2, 1.4.1.3
   NADH + alpha-Ketoglutarate, 2-Oxoglutarate + H+, proton + Ammonia + 0.168154 prot_Q9LV03 -> H2O, water + Glutamate + NAD+  (chloroplast)
   Genes: At5g53460
   Note: Imported from aragem model, gpr from Uniprot

9. carbon-dioxide:ammonia ligase (ADP-forming,carbamate-phosphorylating), EC 6.3.4.16
   H2O, water + 2 Adenosine 5-triphosphate + CO2, carbon dioxide + Ammonia + 6.30003 prot_Q42601 -> 2 Adenosine 5-diphosphate + Orthophosphate + 3 H+, proton + Carbamoyl phosphate  (chloroplast)
   Genes: At1g29900
   Note: Imported from aragem model, gpr from Uniprot

10. L-glutamate:NADP+ oxidoreductase (deaminating) (reversible), EC 1.4.1.13, 1.4.1.3, 1.4.1.4
   NADPH + alpha-Ketoglutarate, 2-Oxoglutarate + H+, proton + Ammonia + 0.448082 prot_standard -> H2O, water + NADP+ + Glutamate  (chloroplast)
   Note: Imported from aragem model, gpr from Uniprot

11. L-glutamine amidohydrolase, EC 1.4.7.1, 2.6.1.85, 6.3.4.2, 6.3.5.5
   H2O, water + Glutamine + 2.9571 prot_G00567 -> Glutamate + Ammonia  (chloroplast)
   Genes: ATAre_2_2G28020

12. L-glutamate 1-carboxy-lyase (4-aminobutanoate-forming), EC 4.1.1.15
   Glutamate + H+, proton + 0.448082 prot_standard -> 4-Aminobutanoate + CO2, carbon dioxide  (chloroplast)
   Note: Evidence and GPR from Uniprot or BRENDA

13. 4-aminobutanoate:2-oxoglutarate aminotransferase, EC 2.6.1.19
   alpha-Ketoglutarate, 2-Oxoglutarate + H+, proton + 4-Aminobutanoate + 0.448082 prot_standard -> Glutamate + Succinate semialdehyde  (chloroplast)
   Note: Evidence and GPR from Uniprot or BRENDA

14. L-Aspartate:2-oxoglutarate aminotransferase (reversible), EC 2.6.1.1
   Glutamate + Oxaloacetate + 0.0205439 prot_G00563 -> alpha-Ketoglutarate, 2-Oxoglutarate + Aspartate  (chloroplast)
   Genes: ATAre_2_2G21970

15. L-Aspartate:2-oxoglutarate aminotransferase, EC 2.6.1.1
   alpha-Ketoglutarate, 2-Oxoglutarate + Aspartate + 0.0205439 prot_G00563 -> Glutamate + Oxaloacetate  (chloroplast)
   Genes: ATAre_2_2G21970

16. L-Aspartate:2-oxoglutarate aminotransferase (reversible), EC 2.6.1.1
   Glutamate + Oxaloacetate + 0.0206248 prot_G00953 -> alpha-Ketoglutarate, 2-Oxoglutarate + Aspartate  (chloroplast)
   Genes: ATAre_2_4G38760

17. L-Aspartate:2-oxoglutarate aminotransferase, EC 2.6.1.1
   alpha-Ketoglutarate, 2-Oxoglutarate + Aspartate + 0.0206248 prot_G00953 -> Glutamate + Oxaloacetate  (chloroplast)
   Genes: ATAre_2_4G38760

18. 5-phosphoribosylamine:diphosphate phospho-alpha-D-ribosyltransferase (glutamate-amidating), EC 2.4.2.14
   Diphosphate, Pyrophosphate + Glutamate + 5-phospho-beta-D-ribosylaminium + 0.00689183 prot_G00623 -> H2O, water + Glutamine + 5-Phosphoribosyl 1-pyrophosphate  (chloroplast)
   Genes: ATAre_2_2G16700

19. L-glutamine amidohydrolase, EC 1.4.7.1, 2.6.1.85, 6.3.4.2, 6.3.5.5
   H2O, water + Glutamine + 5.08203 prot_G00511 -> Glutamate + Ammonia  (chloroplast)
   Genes: ATAre_2_2G40050

20. 5-phosphoribosylamine:diphosphate phospho-alpha-D-ribosyltransferase (glutamate-amidating), EC 2.4.2.14
   Diphosphate, Pyrophosphate + Glutamate + 5-phospho-beta-D-ribosylaminium + 0.00679554 prot_G00983 -> H2O, water + Glutamine + 5-Phosphoribosyl 1-pyrophosphate  (chloroplast)
   Genes: ATAre_2_4G41690

21. L-glutamine amidohydrolase, EC 1.4.7.1, 2.6.1.85, 6.3.4.2, 6.3.5.5
   H2O, water + Glutamine + 5.05549 prot_G01383 -> Glutamate + Ammonia  (chloroplast)
   Genes: ATAre_2_5G13040

22. 5-phosphoribosylamine:diphosphate phospho-alpha-D-ribosyltransferase (glutamate-amidating), EC 2.4.2.14
   Diphosphate, Pyrophosphate + Glutamate + 5-phospho-beta-D-ribosylaminium + 0.00647596 prot_G01038 -> H2O, water + Glutamine + 5-Phosphoribosyl 1-pyrophosphate  (chloroplast)
   Genes: ATAre_2_4G45700

23. L-glutamine amidohydrolase, EC 1.4.7.1, 2.6.1.85, 6.3.4.2, 6.3.5.5
   H2O, water + Glutamine + 6.92521 prot_G01264 -> Glutamate + Ammonia  (chloroplast)
   Genes: ATAre_2_5G51770

24. 4-aminobutanoate:2-oxoglutarate aminotransferase (reversible), EC 2.6.1.19
   Glutamate + Succinate semialdehyde + 0.448082 prot_standard -> alpha-Ketoglutarate, 2-Oxoglutarate + H+, proton + 4-Aminobutanoate  (chloroplast)
   Note: Evidence and GPR from Uniprot or BRENDA

25. 2-oxoglutaramate amidohydrolase, EC 3.5.1.111, 3.5.1.3
   H2O, water + 2-Oxoglutaramate + 0.0577463 prot_Q8RUF8 -> alpha-Ketoglutarate, 2-Oxoglutarate + H+, proton + Ammonia  (chloroplast)
   Genes: At5g12040
   Note: Imported from aragem model, gpr from Uniprot

26. 2-oxosuccinamate amidohydrolase, EC 3.5.1.3
   H2O, water + 2-Oxosuccinamate + 9.74155 prot_Q8RUF8 -> Oxaloacetate + H+, proton + Ammonia  (chloroplast)
   Genes: At5g12040
   Note: Imported from aragem model, gpr from Uniprot

27. Asp aminotransferase, EC 2.6.1.12
   Oxaloacetate + L-Alanine + 0.0988831 prot_G00563 -> Pyruvate + Aspartate  (chloroplast)
   Genes: ATAre_2_2G21970

28. Asp aminotransferase (reversible), EC 2.6.1.12
   Pyruvate + Aspartate + 0.181819 prot_G00563 -> Oxaloacetate + L-Alanine  (chloroplast)
   Genes: ATAre_2_2G21970

29. Asp aminotransferase, EC 2.6.1.12
   Oxaloacetate + L-Alanine + 0.00607673 prot_G00953 -> Pyruvate + Aspartate  (chloroplast)
   Genes: ATAre_2_4G38760

30. Asp aminotransferase (reversible), EC 2.6.1.12
   Pyruvate + Aspartate + 0.0139394 prot_G00953 -> Oxaloacetate + L-Alanine  (chloroplast)
   Genes: ATAre_2_4G38760

31. L-Aspartic acid:oxygen oxidoreductase (deaminating), EC 1.4.3.16
   H2O, water + O2, oxygen + Aspartate + 1.56284 prot_G01503 -> Hydrogen peroxide + Oxaloacetate + Ammonia  (chloroplast)
   Genes: ATAre_2_5G22490

32. L-aspartate:L-glutamine amido-ligase (AMP-forming), EC 6.3.5.4
   H2O, water + Adenosine 5-triphosphate + Aspartate + Glutamine + 0.448082 prot_standard -> Adenosine 5-monophosphate + Diphosphate, Pyrophosphate + Glutamate + H+, proton + L-Asparagine  (chloroplast)

33. L-asparagine amidohydrolase, EC 3.5.1.1, 3.5.1.38, 3.5.5.4
   H2O, water + L-Asparagine + 0.448082 prot_standard -> Aspartate + Ammonia  (chloroplast)
   Note: Evidence and GPR from Uniprot or BRENDA

34. L-Citrulline:L-aspartate ligase (AMP-forming), EC 6.3.4.5
   Adenosine 5-triphosphate + Aspartate + L-Citrulline + 0.723684 prot_G00950 -> Adenosine 5-monophosphate + Diphosphate, Pyrophosphate + N-(L-Arginino)succinate  (chloroplast)
   Genes: ATAre_2_4G31660

35. succinate-semialdehyde:NAD+ oxidoreductase, EC 1.2.1.16, 1.2.1.24
   H2O, water + Succinate semialdehyde + NAD+ + 0.448082 prot_standard -> NADH + Succinate + H+, proton  (chloroplast)
   Note: Evidence and GPR from Uniprot or BRENDA

36. 5-phosphoribosylamine:diphosphate phospho-alpha-D-ribosyltransferase (glutamate-amidating) (reversible), EC 2.4.2.14
   H2O, water + Glutamine + 5-Phosphoribosyl 1-pyrophosphate + 0.00689183 prot_G00623 -> Diphosphate, Pyrophosphate + Glutamate + 5-phospho-beta-D-ribosylaminium  (chloroplast)
   Genes: ATAre_2_2G16700

37. 5-phosphoribosylamine:diphosphate phospho-alpha-D-ribosyltransferase (glutamate-amidating) (reversible), EC 2.4.2.14
   H2O, water + Glutamine + 5-Phosphoribosyl 1-pyrophosphate + 0.00679554 prot_G00983 -> Diphosphate, Pyrophosphate + Glutamate + 5-phospho-beta-D-ribosylaminium  (chloroplast)
   Genes: ATAre_2_4G41690

38. 5-phosphoribosylamine:diphosphate phospho-alpha-D-ribosyltransferase (glutamate-amidating) (reversible), EC 2.4.2.14
   H2O, water + Glutamine + 5-Phosphoribosyl 1-pyrophosphate + 0.00647596 prot_G01038 -> Diphosphate, Pyrophosphate + Glutamate + 5-phospho-beta-D-ribosylaminium  (chloroplast)
   Genes: ATAre_2_4G45700

39. N6-(1,2-dicarboxyethyl)AMP AMP-lyase (fumarate-forming), EC 4.3.2.2
   adenylo-succinate + 1.82978 prot_G01145 -> Adenosine 5-monophosphate + Fumarate  (chloroplast)
   Genes: ATAre_2_4G25890